Organism: Bos taurus
Category: Metabolic

Summary
A triglyceride (TG, triacylglycerol, TAG, or triacylglyceride) is an ester derived from glycerol and three fatty acids. Triglycerides are the main constituents of body fat in humans and other animals, as well as vegetable fat. They are also present in the blood to enable the bidirectional transference of adipose fat and blood glucose from the liver, and are a major component of human skin oils (Wikipedia). De novo biosynthesis of triglycerides is also known as the phosphatidic acid pathway, and it is mainly associated with the liver and adipose tissue. All membrane-localized enzymes are coloured dark green in the image. First, dihydroxyacetone phosphate (or glycerone phosphate) from glycolysis is used by the cytosolic enzyme glycerol-3-phosphate dehydrogenase [NAD(+)] to synthesize sn-glycerol 3-phosphate. Second, the mitochondrial outer membrane enzyme glycerol-3-phosphate acyltransferase esterifies an acyl-group to the sn-1 position of sn-glycerol 3-phosphate to form 1-acyl-sn-glycerol 3-phosphate (lysophosphatidic acid or LPA). The next three steps are localized to the endoplasmic reticulum membrane. The enzyme 1-acyl-sn-glycerol-3-phosphate acyltransferase converts LPA into phosphatidic acid (1,2-diacyl-sn-glycerol 3-phosphate) by esterifying an acyl-group to the sn-2 position of the glycerol backbone. Next, magnesium-dependent phosphatidate phosphatase catalyzes the conversion of phosphatidic acid into diacylglycerol. Last, the enzyme diacylglycerol O-acyltransferase synthesizes triacylglycerol from diacylglycerol and a fatty acyl-CoA.

Steps
1. NADH + Dihydroxyacetone phosphate + Hydrogen Ion => NAD + Glycerol 3-phosphate; enzyme: Glycerol-3-phosphate dehydrogenase [NAD(+)], cytoplasmic (GPD1)
2. Eicosadienoyl-CoA + Glycerol 3-phosphate => Coenzyme A + LPA(20:2(11Z,14Z)/0:0); enzyme: Dihydroxyacetone phosphate acyltransferase (GNPAT)
3. Transport: LPA(20:2(11Z,14Z)/0:0) [Mitochondrial Outer Membrane] => LPA(20:2(11Z,14Z)/0:0) [Endoplasmic Reticulum Membrane]
4. Eicosapentaenoyl-CoA + LPA(20:2(11Z,14Z)/0:0) => Coenzyme A + PA(20:2(11Z,14Z)/20:5(5Z,8Z,11Z,14Z,17Z)); enzyme: 1-acyl-sn-glycerol-3-phosphate acyltransferase alpha (AGPAT1)
5. Water + PA(20:2(11Z,14Z)/20:5(5Z,8Z,11Z,14Z,17Z)) => DG(20:2(11Z,14Z)/20:5(5Z,8Z,11Z,14Z,17Z)/0:0) + Phosphate; enzyme: Lipin 1 (LPIN1)
6. DG(20:2(11Z,14Z)/20:5(5Z,8Z,11Z,14Z,17Z)/0:0) + Docosadienoyl-CoA => Coenzyme A + TG(20:2(11Z,14Z)/20:5(5Z,8Z,11Z,14Z,17Z)/22:2(13Z,16Z)); enzyme: Diacylglycerol O-acyltransferase 1 (DGAT1)

Linked pathways
Glycolysis via Dihydroxyacetone phosphate

Proteins
Glycerol-3-phosphate dehydrogenase [NAD(+)], cytoplasmic (GPD1, Q5EA88); Dihydroxyacetone phosphate acyltransferase (GNPAT, A4IF87); Lipin 1 (LPIN1, E1BPE8); Diacylglycerol O-acyltransferase 1 (DGAT1, Q8MK44); 1-acyl-sn-glycerol-3-phosphate acyltransferase alpha (AGPAT1, Q95JH2)

Metabolites
Coenzyme A; DG(20:2(11Z,14Z)/20:5(5Z,8Z,11Z,14Z,17Z)/0:0); Dihydroxyacetone phosphate; Docosadienoyl-CoA; Eicosadienoyl-CoA; Eicosapentaenoyl-CoA; Glycerol 3-phosphate; Hydrogen Ion; LPA(20:2(11Z,14Z)/0:0); NAD; NADH; PA(20:2(11Z,14Z)/20:5(5Z,8Z,11Z,14Z,17Z)); Phosphate; TG(20:2(11Z,14Z)/20:5(5Z,8Z,11Z,14Z,17Z)/22:2(13Z,16Z)); Water

Pathway: De Novo Triacylglycerol Biosynthesis TG(20:2(11Z,14Z)/20:5(5Z,8Z,11Z,14Z,17Z)/22:2(13Z,16Z)) (SMP0076539, PW077555)